Cardiolipin Biosynthesis CL(18:4(6Z,9Z,12Z,15Z)/20:2(11Z,14Z)/18:0/20:3(11Z,14Z,17Z)) (SMP0246467)

Organism: Homo sapiens
Category: Metabolic

Description:
Cardiolipin (CL) is an important component of the inner mitochondrial membrane where it constitutes about 20% of the total lipid composition. It is essential for the optimal function of numerous enzymes that are involved in mitochondrial energy metabolism (Wikipedia). Cardiolipin biosynthesis occurs mainly in the mitochondria, but there also exists an alternative synthesis route for CDP-diacylglycerol that takes place in the endoplasmic reticulum. This second route may supplement this pathway. All membrane-localized enzymes are coloured dark green in the image. First, dihydroxyacetone phosphate (or glycerone phosphate) from glycolysis is used by the cytosolic enzyme glycerol-3-phosphate dehydrogenase [NAD(+)] to synthesize sn-glycerol 3-phosphate. Second, the mitochondrial outer membrane enzyme glycerol-3-phosphate acyltransferase esterifies an acyl-group to the sn-1 position of sn-glycerol 3-phosphate to form 1-acyl-sn-glycerol 3-phosphate (lysophosphatidic acid or LPA). Third, the enzyme 1-acyl-sn-glycerol-3-phosphate acyltransferase converts LPA into phosphatidic acid (PA or 1,2-diacyl-sn-glycerol 3-phosphate) by esterifying an acyl-group to the sn-2 position of the glycerol backbone. PA is then transferred to the inner mitochondrial membrane to continue cardiolipin synthesis. Fourth, magnesium-dependent phosphatidate cytidylyltransferase catalyzes the conversion of PA into CDP-diacylglycerol. Fifth, CDP-diacylglycerol--glycerol-3-phosphate 3-phosphatidyltransferase synthesizes phosphatidylglycerophosphate (PGP). Sixth, phosphatidylglycerophosphatase and protein-tyrosine phosphatase dephosphorylates PGP to form phosphatidylglycerol (PG). Last, cardiolipin synthase catalyzes the synthesis of cardiolipin by transferring a phosphatidyl group from a second CDP-diacylglycerol to PG. It requires a divalent metal cation cofactor.

Reactions among these elements:
1. Dihydroxyacetone phosphate + NADH => Glycerol 3-phosphate + NAD; enzyme: Glycerol-3-phosphate dehydrogenase [NAD(+)], cytoplasmic (GPD1)
2. Stearidonoyl-CoA + Glycerol 3-phosphate => Coenzyme A + LysoPA(18:4(6Z,9Z,12Z,15Z)/0:0); enzyme: Glycerol-3-phosphate acyltransferase (GPAM)
3. LysoPA(18:4(6Z,9Z,12Z,15Z)/0:0) + Eicosadienoyl-CoA => Coenzyme A + PA(18:4(6Z,9Z,12Z,15Z)/20:2(11Z,14Z)); enzyme: 1-Acyl-sn-glycerol-3-phosphate acyltransferase epsilon

Proteins:
Glycerol-3-phosphate dehydrogenase [NAD(+)], cytoplasmic (GPD1, P21695); 1-Acyl-sn-glycerol-3-phosphate acyltransferase epsilon (AGPAT5, Q9NUQ2); Phosphatidate cytidylyltransferase 2 (CDS2, O95674); CDP-diacylglycerol--glycerol-3-phosphate 3-phosphatidyltransferase, mitochondrial (PGS1, Q32NB8); Phosphatidylglycerophosphatase and protein-tyrosine phosphatase 1 (PTPMT1, Q8WUK0); Cardiolipin synthase (CRLS1, Q9UJA2); Glycerol-3-phosphate acyltransferase

Genes in the diagram:
GPAM

Metabolites:
Coenzyme A; Cytidine monophosphate; Cytidine triphosphate; Dihydroxyacetone phosphate; Eicosadienoyl-CoA; Glycerol 3-phosphate; Hydrogen Ion; LysoPA(18:4(6Z,9Z,12Z,15Z)/0:0); NAD; NADH; PA(18:4(6Z,9Z,12Z,15Z)/20:2(11Z,14Z)); PG(16:0/16:0); Phosphate; Pyrophosphate; Stearidonoyl-CoA; Water

References:
PMID 16678169, PMID 21173190, PMID 22409430, PMID 18238778, PMID 16460752, PMID 24549054, PMID 7772607, PMID 14702039, PMID 17974005